One subsystem of 1310.8 (emmamglass/PATHGENN), a genome-scale metabolic model of Streptococcus sobrinus: 13 reactions and 30 genes.
The model file names no subsystems; reactions are grouped by the subsystem or pathway that their identifiers have in BiGG, VMH, KEGG or MetaCyc, so a group may be only a fragment of its pathway.
The model names genes by KEGG entries, such as ssob:DK181_06865. These are probably homologs, not this organism's own genes.

1. Protein-N(pai)-phosphohistidine:sugar N(pai)-phosphotransferase, EC 2.7.1.69
   beta-D-Mannose + Protein N-pros-phosphohistidine <-> D-mannose-6-phosphate + Protein histidine  (cytosol)
   Genes: ssob:DK181_06865 or ssob:DK181_09225 or srq:SR187_2200 or ssob:DK181_09230 or ssob:DK181_09205 or ssob:DK181_06870 or ssob:DK181_09200 or ssob:DK181_06875 or lpq:AF91_15385 or ssob:DK181_09220 or lalw:BTM29_03550 or ssob:DK181_09210

2. D-mannose-6-phosphate aldose-ketose-isomerase, EC 5.3.1.8
   D-mannose-6-phosphate <-> 6-O-phosphonato-beta-D-fructofuranose  (cytosol)
   Genes: ssob:DK181_02150

3. D-Mannitol-1-Phosphate:Nad+ 5-Oxidoreductase, EC 1.1.1.140
   D-mannitol-1-phosphate + NAD <-> NADH + H+ + 6-O-phosphonato-beta-D-fructofuranose  (cytosol)
   Genes: ssob:DK181_04110 or smn:SMA_0917

4. ATP:D-fructose 6-phosphotransferase, EC 2.7.1.1, 2.7.1.4
   ATP + D-Fructose <-> ADP + H+ + 6-O-phosphonato-beta-D-fructofuranose  (cytosol)
   Genes: ssob:DK181_02145

5. Protein-N(pai)-phosphohistidine:sugar N(pai)-phosphotransferase, EC 2.7.1.69
   D-Mannitol + Protein N-pros-phosphohistidine <-> 1-O-phosphonato-D-mannitol + Protein histidine  (cytosol)
   Genes: ssob:DK181_04105 or dat:HRM2_08670 or ssob:DK181_04095

6. Protein-N(pai)-phosphohistidine:sugar N(pai)-phosphotransferase, EC 2.7.1.69
   Sorbitol + Protein N-pros-phosphohistidine <-> D-mannitol-1-phosphate + Protein histidine  (cytosol)
   Genes: ssob:DK181_09730 or ssob:DK181_09735 or ssob:DK181_09725

7. D-sorbitol-6-phosphate:NAD 2-oxidoreductase, EC 1.1.1.140
   NAD + D-mannitol-1-phosphate <-> NADH + H+ + D-fructose-6-phosphate  (cytosol)
   Genes: ssob:DK181_09750

8. Protein-N(pai)-phosphohistidine:sugar N(pai)-phosphotransferase, EC 2.7.1.69
   D-Fructose + Protein N-pros-phosphohistidine <-> D-fructose-1-phosphate + Protein histidine  (cytosol)
   Genes: ssob:DK181_05840

9. D-Fructose 1-phosphate D-glyceraldehyde-3-phosphate-lyase, EC 4.1.2.13
   D-fructose-1-phosphate <-> Glycerone-phosphate + D-Glyceraldehyde  (cytosol)
   Genes: ssob:DK181_09700 or ssob:DK181_01055

10. Fructose-1-Phosphate Kinase, EC 2.7.1.56
   ATP + D-fructose-1-phosphate <-> ADP + H+ + D-fructose-1,6-bisphosphate  (cytosol)
   Genes: ssob:DK181_05845

11. beta-D-Fructan fructohydrolase, EC 3.2.1.80
   Levan + H2O <-> D-Fructose  (cytosol)
   Genes: ssob:DK181_04835

12. D-Glucitol:NAD+ 2-oxidoreductase, EC 1.1.1.124, 1.1.1.138, 1.1.1.14
   NAD + Sorbitol <-> NADH + H+ + D-Fructose  (cytosol)
   Genes: ssob:DK181_08250

13. D-Allose-6-Phosphate Aldose-Ketose-Isomerase, EC 5.3.1.-
   D-Allose 6-phosphate <-> Allulose 6-phosphate  (cytosol)
   Genes: xcv:XCV0154

Genes: ssob:DK181_06865, ssob:DK181_09225, srq:SR187_2200, ssob:DK181_09230, ssob:DK181_09205, ssob:DK181_06870, ssob:DK181_09200, ssob:DK181_06875, lpq:AF91_15385, ssob:DK181_09220, lalw:BTM29_03550, ssob:DK181_09210, ssob:DK181_04105, dat:HRM2_08670, ssob:DK181_04095, ssob:DK181_04835, ssob:DK181_04110, smn:SMA_0917, ssob:DK181_09730, ssob:DK181_09735, ssob:DK181_09725, ssob:DK181_02145, ssob:DK181_08250, ssob:DK181_09700, ssob:DK181_01055, ssob:DK181_02150, xcv:XCV0154, ssob:DK181_05845, ssob:DK181_05840, ssob:DK181_09750

Subsystem: Fructose and mannose metabolism